TEST_PS_utrecht_gapfilled_RCH2-galactose (NJPBioInfoProjects/bf768_final_project_psimiae_database): Peptidoglycan biosynthesis
Organism: an organism or community that the file does not name
3 reactions.
The model file names no subsystems; reactions are grouped by the subsystem or pathway that their identifiers have in BiGG, VMH, KEGG or MetaCyc, so a group may be only a fragment of its pathway.

- Bactoprenyl diphosphate + H2O => 2 H+ + Undecaprenylphosphate + Phosphate in the cytosol. Undecaprenyl-diphosphate phosphohydrolase (EC 3.6.1.27), no gene assigned.
- Undecaprenylphosphate + UDP-N-acetylmuramoyl-L-alanyl-D-glutamyl-6-carboxy-L-lysyl-D-alanyl- D-alanine => Undecaprenyl-diphospho-N-acetylmuramoyl-L-alanyl-D-glutamyl-meso-2-6-diaminopimeloyl-D-alanyl-D-alanine + UMP in the cytosol. UDP-N-acetylmuramoyl-L-alanyl-gamma-D-glutamyl-meso-2,6-diaminopimeloyl-D-alanyl-D-alanine:undecaprenyl-phosphate phospho-N-acetylmuramoyl-pentapeptide-transferase (EC 2.7.8.13), no gene assigned.
- UDP-N-acetylglucosamine + Undecaprenyl-diphospho-N-acetylmuramoyl-L-alanyl-D-glutamyl-meso-2-6-diaminopimeloyl-D-alanyl-D-alanine => UDP + Undecaprenyl-diphospho-N-acetylmuramoyl--N-acetylglucosamine-L-ala-D-glu-meso-2-6-diaminopimeloyl-D-ala-D-ala in the cytosol. UDP-N-acetyl-D-glucosamine:undecaprenyl-diphospho-N-acetylmuramoyl-L-alanyl-gamma-D-glutamyl-meso-2,6-diaminopimeloyl-D-alanyl-D-alanine 4-beta-N-acetylglucosaminlytransferase (EC 2.4.1.227), no gene assigned.